16bestgem Ectocarpus sp6 SP: folate polyglutamylation
Organism: Ectocarpus
5 reactions and 17 genes.

reaction | equation | compartment | EC | gene rule | PMID
FOLYLPOLYGLUTAMATESYNTH-RXN: FPGS | a tetrahydrofolate + L-glutamate + ATP → a tetrahydrofolate + ADP + phosphate | cytosol | - | (Ecto_sp6_S_contig4_11313_1) or (Ecto_sp6_S_contig181_5314_1 and Ecto_sp6_S_contig197_5669_1) or (Ecto_sp6_S_contig24_7364_1) or (Ecto_sp6_S_contig97_18706_1) or (Ecto_sp6_S_contig4_11576_1) or (Ecto_sp6_S_contig35_10382_1) or (Ecto_sp6_S_contig246_7561_1 and Ecto_sp6_S_contig55_14054_1) or (Ecto_sp6_S_contig55_14054_1) or (Ecto_sp6_S_contig55_14052_1 and Ecto_sp6_S_contig246_7561_1 and Ecto_sp6_S_contig55_14054_1) | -
FORMATETHFLIG-RXN: Formate:tetrahydrofolate ligase (ADP-forming) | a tetrahydrofolate + ATP + formate → an N10-formyltetrahydrofolate + ADP + phosphate | cytosol | - | (Ecto_sp6_S_contig31_9456_1) or (Ecto_sp6_S_contig59_14439_1) or (Ecto_sp6_S_contig72_16372_1) | -
FORMYLTHFGLUSYNTH-RXN | an N10-formyltetrahydrofolate + L-glutamate + ATP → an N10-formyltetrahydrofolate + ADP + phosphate | cytosol | - | (Ecto_sp6_S_contig35_10382_1) or (Ecto_sp6_S_contig4_11576_1) or (Ecto_sp6_S_contig181_5314_1 and Ecto_sp6_S_contig197_5669_1) or (Ecto_sp6_S_contig24_7364_1) or (Ecto_sp6_S_contig4_11313_1) or (Ecto_sp6_S_contig55_14052_1 and Ecto_sp6_S_contig246_7561_1 and Ecto_sp6_S_contig55_14054_1) or (Ecto_sp6_S_contig97_18706_1) or (Ecto_sp6_S_contig246_7561_1 and Ecto_sp6_S_contig55_14054_1) or (Ecto_sp6_S_contig55_14054_1) | -
GLYOHMETRANS-RXN: 5,10-Methylenetetrahydrofolate:glycine hydroxymethyltransferase | L-serine + a tetrahydrofolate ⇌ glycine + a 5,10-methylenetetrahydrofolate + H2O | cytosol | - | (Ecto_sp6_S_contig31_9478_1) or (Ecto_sp6_S_contig51_13562_1) or (Ecto_sp6_S_contig115_1691_1) or (Ecto_sp6_S_contig144_3795_1) | -
RXN0-2921 | a 5,10-methylenetetrahydrofolate + L-glutamate + ATP → a 5,10-methylenetetrahydrofolate + ADP + phosphate | cytosol | - | (Ecto_sp6_S_contig246_7561_1 and Ecto_sp6_S_contig55_14054_1) or (Ecto_sp6_S_contig35_10382_1) or (Ecto_sp6_S_contig4_11576_1) or (Ecto_sp6_S_contig181_5314_1 and Ecto_sp6_S_contig197_5669_1) or (Ecto_sp6_S_contig24_7364_1) or (Ecto_sp6_S_contig4_11313_1) or (Ecto_sp6_S_contig55_14052_1 and Ecto_sp6_S_contig246_7561_1 and Ecto_sp6_S_contig55_14054_1) or (Ecto_sp6_S_contig97_18706_1) or (Ecto_sp6_S_contig55_14054_1) | -